Rectum.out.p_ctg.gfa.seq.fa.len.linear.fa.bin.1402 (ParkinsonLab/ChickenGIT_modeling): gluconeogenesis I
Organism: an organism or community that the file does not name
18 reactions and 8 genes.

1. ATP:pyruvate,water phosphotransferase, EC 2.7.9.2
   H2O + ATP + Pyruvate → Phosphate + 3 H+ + AMP + Phosphoenolpyruvate  (cytosol)
   KEGG R00199; MetaNetX MNXR103140

2. 2-phospho-D-glycerate hydro-lyase (phosphoenolpyruvate-forming), EC 4.2.1.11
   2-Phospho-D-glycerate ⇌ H2O + Phosphoenolpyruvate  (cytosol)
   Genes: Rectum_out_p_ctg_gfa_seq_fa_len_linear_f_1181175_1179877
   KEGG R00658; MetaNetX MNXR97932

3. D-Fructose-1,6-bisphosphate 1-phosphohydrolase, EC 3.1.3.11
   H2O + D-fructose-1,6-bisphosphate → Phosphate + D-fructose-6-phosphate  (cytosol)
   KEGG R00762; MetaNetX MNXR106670

4. D-glucose-6-phosphate aldose-ketose-isomerase, EC 5.3.1.9
   D-glucose-6-phosphate ⇌ D-fructose-6-phosphate  (cytosol)
   Genes: Rectum_out_p_ctg_gfa_seq_fa_len_linear_f_300464_301672
   KEGG R00771; MetaNetX MNXR106678

5. beta-D-Glucose 6-phosphate ketol-isomerase, EC 5.3.1.9
   beta-D-Glucose 6-phosphate ⇌ D-fructose-6-phosphate  (cytosol)
   Genes: Rectum_out_p_ctg_gfa_seq_fa_len_linear_f_300464_301672

6. D-fructose-1,6-bisphosphate D-glyceraldehyde-3-phosphate-lyase (glycerone-phosphate-forming), EC 4.1.2.13, 4.1.2.7
   D-fructose-1,6-bisphosphate ⇌ Glycerone-phosphate + Glyceraldehyde3-phosphate  (cytosol)
   Genes: Rectum_out_p_ctg_gfa_seq_fa_len_linear_f_214125_215057
   KEGG R01068; MetaNetX MNXR99459

7. D-glyceraldehyde-3-phosphate aldose-ketose-isomerase, EC 5.3.1.1
   Glyceraldehyde3-phosphate ⇌ Glycerone-phosphate  (cytosol)
   Genes: Rectum_out_p_ctg_gfa_seq_fa_len_linear_f_1184247_1183504
   KEGG R01015; MetaNetX MNXR104918

8. Sedoheptulose 1,7-bisphosphate D-glyceraldehyde-3-phosphate-lyase, EC 4.1.2.13, 4.1.2.7
   Sedoheptulose 1,7-bisphosphate ⇌ Glycerone-phosphate + D-Erythrose4-phosphate  (cytosol)
   Genes: Rectum_out_p_ctg_gfa_seq_fa_len_linear_f_214125_215057
   KEGG R01829; MetaNetX MNXR99461

9. D-Fructose 1-phosphate D-glyceraldehyde-3-phosphate-lyase, EC 4.1.2.13, 4.1.2.7
   D-fructose-1-phosphate ⇌ Glycerone-phosphate + D-Glyceraldehyde  (cytosol)
   Genes: Rectum_out_p_ctg_gfa_seq_fa_len_linear_f_214125_215057
   KEGG R02568; MetaNetX MNXR99460

10. beta-D-fructose-1,6-bisphosphate D-glyceraldehyde-3-phosphate-lyase (glycerone-phosphate-forming), EC 4.1.2.13, 4.1.2.7
   1,6-di-O-phosphonato-beta-D-fructofuranose ⇌ Glycerone-phosphate + Glyceraldehyde3-phosphate  (cytosol)
   Genes: Rectum_out_p_ctg_gfa_seq_fa_len_linear_f_214125_215057

11. D-Glyceraldehyde-3-phosphate:NAD+ oxidoreductase(phosphorylating), EC 1.2.1.12
   Phosphate + NAD + Glyceraldehyde3-phosphate ⇌ H+ + NADH + 1,3-Bisphospho-D-glycerate  (cytosol)
   Genes: Rectum_out_p_ctg_gfa_seq_fa_len_linear_f_1186829_1185837
   KEGG R01061; MetaNetX MNXR100040

12. ATP:3-phospho-D-glycerate 1-phosphotransferase, EC 2.7.2.3
   ATP + 3-Phosphoglycerate ⇌ ADP + 1,3-Bisphospho-D-glycerate  (cytosol)
   Genes: Rectum_out_p_ctg_gfa_seq_fa_len_linear_f_1185623_1184442
   KEGG R01512; MetaNetX MNXR102538

13. 2-Phospho-D-glycerate 2,3-phosphomutase, EC 5.4.2.12
   2-Phospho-D-glycerate ⇌ 3-Phosphoglycerate  (cytosol)
   Genes: Rectum_out_p_ctg_gfa_seq_fa_len_linear_f_1183261_1181948 or Rectum_out_p_ctg_gfa_seq_fa_len_linear_f_781064_780372
   KEGG R01518; MetaNetX MNXR102547

14. alpha-D-Glucose 6-phosphate ketol-isomerase, EC 5.3.1.9
   D-glucose-6-phosphate ⇌ beta-D-Glucose 6-phosphate  (cytosol)
   Genes: Rectum_out_p_ctg_gfa_seq_fa_len_linear_f_300464_301672

15. 3-Phospho-D-erythronate hydro-lyase, EC 4.2.1.11
   3-Phospho-D-erythronate ⇌ H2O + Phosphoenol-4-deoxy-3-tetrulosonate  (cytosol)
   Genes: Rectum_out_p_ctg_gfa_seq_fa_len_linear_f_1181175_1179877
   KEGG R04206; MetaNetX MNXR108733

16. alpha-D-Glucose 6-phosphate ketol-isomerase, EC 5.3.1.9
   6-O-phosphonato-alpha-D-glucopyranose ⇌ 6-O-phosphonato-beta-D-fructofuranose  (cytosol)
   Genes: Rectum_out_p_ctg_gfa_seq_fa_len_linear_f_300464_301672

17. beta-D-Fructose 1,6-bisphosphate 1-phosphohydrolase, EC 3.1.3.11
   H2O + 1,6-di-O-phosphonato-beta-D-fructofuranose → Phosphate + 6-O-phosphonato-beta-D-fructofuranose  (cytosol)

18. Fructose-bisphosphatase, EC 3.1.3.11
   H2O + 1,6-di-O-phosphonato-beta-D-fructofuranose → Phosphate + D-fructose-6-phosphate  (cytosol)

Genes: Rectum_out_p_ctg_gfa_seq_fa_len_linear_f_1181175_1179877, Rectum_out_p_ctg_gfa_seq_fa_len_linear_f_300464_301672, Rectum_out_p_ctg_gfa_seq_fa_len_linear_f_1184247_1183504, Rectum_out_p_ctg_gfa_seq_fa_len_linear_f_1186829_1185837, Rectum_out_p_ctg_gfa_seq_fa_len_linear_f_214125_215057, Rectum_out_p_ctg_gfa_seq_fa_len_linear_f_1185623_1184442, Rectum_out_p_ctg_gfa_seq_fa_len_linear_f_1183261_1181948, Rectum_out_p_ctg_gfa_seq_fa_len_linear_f_781064_780372